Purine catabolism in Escherichia coli 97 0259
Subsystem of AGORA2 Escherichia coli 97 0259, a genome-scale metabolic model of Escherichia coli 97 0259, version 2.01. It holds 17 reactions and 23 genes.

1. 5aizc decarboxylase (5AIZCDC), EC 4.1.1.21
   5-amino-1-(5-phospho-D-ribosyl)imidazole-4-carboxylate + proton => 5-amino-1-(5-phospho-D-ribosyl)imidazole + Carbon dioxide  (cytosol)
   Genes: (EC990741_RS13335 and EC990741_RS13340) or EC990741_RS13335 or EC990741_RS13340

2. 5-Hydroxyisourate amidohydrolase (5HISAH)
   5-Hydroxyisourate + Water <=> 5-Hydroxy-2-oxo-4-ureido-2,5-dihydro-1H-imidazole-5-carboxylate + proton  (cytosol)
   Genes: EC990741_RS21325 or WP_000126524.1

3. Adenosine Deaminase (ADA), EC 3.5.4.4
   Adenosine + Water + proton => Inosine + Ammonium  (cytosol)
   Genes: EC990741_RS17265 or WP_000567522.1

4. Purine-Nucleoside Phosphorylase (Inosine) (PUNP5), EC 2.4.2.1, 2.4.2.15
   Inosine + hydrogenphosphate <=> Hypoxanthine + alpha-D-Ribose 1-phosphate  (cytosol)
   Genes: EC990741_RS02015 or WP_000224877.1

5. Purine-Nucleoside Phosphorylase (Deoxyinosine) (PUNP6), EC 2.4.2.1, 2.4.2.4
   Deoxyinosine + hydrogenphosphate <=> 2-Deoxy-D-ribose 1-phosphate + Hypoxanthine  (cytosol)
   Genes: EC990741_RS02015 or WP_000224877.1

6. Purine-Nucleoside Phosphorylase (Deoxyadenosine) (PUNP2), EC 2.4.2.1
   2-deoxyadenosine + hydrogenphosphate <=> 2-Deoxy-D-ribose 1-phosphate + Adenine  (cytosol)
   Genes: EC990741_RS02015 or WP_000224877.1

7. Purine-Nucleoside Phosphorylase (Deoxyguanosine) (PUNP4), EC 2.4.2.1, 2.4.2.4
   Deoxyguanosine + hydrogenphosphate <=> 2-Deoxy-D-ribose 1-phosphate + Guanine  (cytosol)
   Genes: EC990741_RS02015 or WP_000224877.1

8. Guanine Deaminase (GUAD), EC 3.5.4.3
   Guanine + Water + proton => Ammonium + Xanthine  (cytosol)
   Genes: (WP_001366582.1 or EC990741_RS10385) or (EC990741_RS17265 or WP_000567522.1)

9. Xanthine phosphoribosyltransferase, reversible (XPPTr), EC 2.4.2.22, 2.4.2.8
   Diphosphate + Xanthosine 5-phosphate <=> 5-Phospho-alpha-D-ribose 1-diphosphate + Xanthine  (cytosol)
   Genes: EC990741_RS02710 or EC990741_RS11990 or WP_001291990.1

10. Xanthine:NAD+ Oxidoreductase (r0502), EC 1.17.1.4
   Water + Nicotinamide adenine dinucleotide + Xanthine => proton + Nicotinamide adenine dinucleotide - reduced + Urate  (cytosol)
   Genes: EC990741_RS12170 or (EC990741_RS10300 and EC990741_RS10305 and EC990741_RS10310)

11. Purine-Nucleoside Phosphorylase (Guanosine) (PUNP3), EC 2.4.2.1, 2.4.2.15
   Guanosine + hydrogenphosphate <=> Guanine + alpha-D-Ribose 1-phosphate  (cytosol)
   Genes: EC990741_RS02015 or WP_000224877.1

12. Purine nucleoside:orthophosphate ribosyltransferase (PNSDOPRT)
   Nebularine + hydrogenphosphate <=> Purine + alpha-D-Ribose 1-phosphate  (cytosol)
   Genes: WP_000224877.1

13. adenosine hydrolase (ADNUC), EC 3.2.2.8
   Adenosine + Water => Adenine + D-ribose  (cytosol)
   Genes: EC990741_RS02230 or EC990741_RS14580

14. allantoinase (ALLTN), EC 3.5.2.5
   Allantoin + Water => allantoate + proton  (cytosol)
   Genes: EC990741_RS13285

15. 5-Nucleotidase (IMP) (NTD11), EC 3.1.3.5, 3.1.3.99
   Water + IMP => Inosine + hydrogenphosphate  (cytosol)
   Genes: EC990741_RS13130

16. ureidoglycolate dehydrogenase (URDGLYCD), EC 1.1.1.154
   Nicotinamide adenine dinucleotide + (-)-Ureidoglycolate => proton + Nicotinamide adenine dinucleotide - reduced + Oxalureate  (cytosol)
   Genes: (EC990741_RS13310 or WP_000703918.1) or (WP_000703918.1 or EC990741_RS13310)

17. (S)-urdglyc[c]:nad[c]P+ oxidoreductase (URDGLYCR), EC 1.1.1.154
   Nicotinamide adenine dinucleotide phosphate + (-)-Ureidoglycolate <=> proton + Nicotinamide adenine dinucleotide phosphate - reduced + Oxalureate  (cytosol)
   Genes: (EC990741_RS13310 or WP_000703918.1) or (WP_000703918.1 or EC990741_RS13310)